Reactions with no subsystem in Coprococcus sp. 2789STDY5608819 / [Clostridium] sp. CAG:264 (metagenomic species pangenome msp_0133) (part 3 of 3)
Subsystem of Gut microbiome atlas model msp_0133, a genome-scale metabolic model of Coprococcus sp. 2789STDY5608819 / [Clostridium] sp. CAG:264 (metagenomic species pangenome msp_0133). It holds 587 reactions.

- H2O + GD1a → Neu5Ac + GM1 in the cytosol. rxn06760 (EC 3.2.1.18), no gene assigned.
- H2O + GM1 → Galactose + GM2 in the cytosol. D-Galactosyl-N-acetyl-D-galactosaminyl-(N-acetylneuraminyl)-D- (EC 3.2.1.23), no gene assigned.
- H2O + GM2 → Neu5Ac + GA2 in the cytosol. rxn06752 (EC 3.2.1.18), no gene assigned.
- H2O + Cyanoglycoside → D-Glucose + Cyanohydrin in the cytosol. Cyanoglycoside glucohydrolase (EC 3.2.1.21), no gene assigned.
- cis-3-Chloro-2-propene-1-ol → 2 H+ + cis-3-Chloroallyl aldehyde in the cytosol. rxn06889 (EC 1.1.1.1), no gene assigned.
- H2O + Formyl-L-methionyl peptide ⇌ Formate + H+ + Methionyl peptide in the cytosol. Formyl-L-methionyl peptide amidohydrolase (EC 3.5.1.88), no gene assigned.
- 2 H+ + O2- + Reduced rubredoxin ⇌ H2O2 + Oxidized rubredoxin in the cytosol. rubredoxin:superoxide oxidoreductase (EC 1.15.1.2), no gene assigned.
- H2O + Amide → NH3 + Carboxylic acid in the cytosol. rxn07056 (EC 3.5.1.1, 3.5.1.2, 3.5.1.3, 3.5.1.4, 3.5.1.5, 3.5.1.6, 3.5.1.12, 3.5.1.19, 3.5.1.20, 3.5.1.29, 3.5.1.30, 3.5.1.35, 3.5.1.38, 3.5.1.42, 3.5.1.43, 3.5.1.44), no gene assigned.
- NH3 + Amide → H2O + H+ + Amidines in the cytosol. rxn07059 (EC 3.5.3.5, 3.5.3.6, 3.5.3.9, 3.5.3.12, 3.5.3.13), no gene assigned.
- NADH + H+ + Chinone → NAD + Quinol in the cytosol. NADH:quinone oxidoreductase (EC 1.6.5.2), no gene assigned.
- 2 GTP ⇌ 2 PPi + cdiGMP in the cytosol. rxn07846 (EC 4.6.1.-), no gene assigned.
- NADPH + H+ + Acetoacetyl-ACP → NADP + (R)-3-Hydroxyacyl-[acyl-carrier protein] in the cytosol. 3-oxoacyl-[acyl-carrier-protein] reductase (n-C4:0) (EC 1.1.1.100), no gene assigned.
- H+ + Malonyl-acyl-carrierprotein- + cis-dec-3-enoyl-[acyl-carrier protein] → CO2 + ACP + 3-oxo-cis-dodec-5-enoyl-[acyl-carrier protein] in the cytosol. 3-oxoacyl-[acyl-carrier-protein] synthase (n-C12:1) (EC 2.3.1.41), no gene assigned.
- NADPH + H+ + 3-oxo-cis-dodec-5-enoyl-[acyl-carrier protein] → NADP + (R)-3-hydroxy-cis-dodec-5-enoyl-[acyl-carrier protein] in the cytosol. 3-oxoacyl-[acyl-carrier-protein] reductase (n-C12:1) (EC 1.1.1.100), no gene assigned.
- H+ + Malonyl-acyl-carrierprotein- + Palmitoyl-ACP → CO2 + ACP + 3-Oxooctadecanoyl-[acyl-carrier protein] in the cytosol. 3-oxoacyl-[acyl-carrier-protein] synthase (n-C18:0) (EC 2.3.1.41), no gene assigned.
- NADPH + H+ + 3-Oxooctadecanoyl-[acyl-carrier protein] → NADP + R-3-Hydroxyoctadecanoyl-acyl-carrierprotein- in the cytosol. 3-oxoacyl-[acyl-carrier-protein] reductase (n-C18:0) (EC 1.1.1.100), no gene assigned.
- H2O + Arbutin-6P → D-glucose-6-phosphate + Quinol in the cytosol. Arbutin 6-phosphate glucohydrolase (EC 3.2.1.86), no gene assigned.
- S-Adenosyl-L-methionine + S + Dethiobiotin → L-Methionine + H+ + BIOT + 5'-Deoxyadenosine in the cytosol. Biotin synthase (EC 2.8.1.6), no gene assigned.
- ATP + 1,2-Diacyl-sn-glycerol didodecanoyl → ADP + 1,2-didodecanoyl-sn-glycerol 3-phosphate in the cytosol. diacylglycerol kinase (n-C12:0) (EC 2.7.1.107), no gene assigned.
- ATP + 1,2-Diacyl-sn-glycerol ditetradecanoyl → ADP + 1,2-ditetradecanoyl-sn-glycerol 3-phosphate in the cytosol. diacylglycerol kinase (n-C14:0) (EC 2.7.1.107), no gene assigned.
- ATP + 1,2-Diacyl-sn-glycerol ditetradec-7-enoyl → ADP + 1,2-ditetradec-7-enoyl-sn-glycerol 3-phosphate in the cytosol. diacylglycerol kinase (n-C14:1) (EC 2.7.1.107), no gene assigned.
- ATP + 1,2-Diacyl-sn-glycerol dihexadecanoyl → ADP + 1,2-dihexadecanoyl-sn-glycerol 3-phosphate in the cytosol. diacylglycerol kinase (n-C16:0) (EC 2.7.1.107), no gene assigned.
- ATP + 1,2-Diacyl-sn-glycerol dihexadec-9-enoyl → ADP + 1,2-dihexadec-9-enoyl-sn-glycerol 3-phosphate in the cytosol. diacylglycerol kinase (n-C16:1) (EC 2.7.1.107), no gene assigned.
- ATP + 1,2-Diacyl-sn-glycerol dioctadecanoyl → ADP + 1,2-dioctadecanoyl-sn-glycerol 3-phosphate in the cytosol. diacylglycerol kinase (n-C18:0) (EC 2.7.1.107), no gene assigned.
- ATP + 1,2-Diacyl-sn-glycerol dioctadec-11-enoyl → ADP + 1,2-dioctadec-11-enoyl-sn-glycerol 3-phosphate in the cytosol. diacylglycerol kinase (n-C18:1) (EC 2.7.1.107), no gene assigned.
- NADH + H+ + trans-3-cis-5-dodecenoyl-[acyl-carrier protein] → NAD + cis-dodec-5-enoyl-[acyl-carrier protein] in the cytosol. enoyl-[acyl-carrier-protein] reductase (NADH) (n-C12:1) (EC 1.3.1.9), no gene assigned.
- H+ + Malonyl-acyl-carrierprotein- + cis-dodec-5-enoyl-[acyl-carrier protein] → CO2 + ACP + 3-oxo-cis-myristol-7-eoyl-[acyl-carrier protein] in the cytosol. 3-oxoacyl-[acyl-carrier-protein] synthase (n-C14:1) (EC 2.3.1.41), no gene assigned.
- NADPH + H+ + 3-oxo-cis-myristol-7-eoyl-[acyl-carrier protein] → NADP + (R)-3-hydroxy-cis-myristol-7-eoyl-[acyl-carrier protein] in the cytosol. 3-oxoacyl-[acyl-carrier-protein] reductase (n-C14:1) (EC 1.1.1.100), no gene assigned.
- NADPH + H+ + trans-3-cis-5-dodecenoyl-[acyl-carrier protein] → NADP + cis-dodec-5-enoyl-[acyl-carrier protein] in the cytosol. enoyl-[acyl-carrier-protein] reductase (NADPH) (n-C12:1) (EC 1.3.1.10), no gene assigned.
- NADH + H+ + trans-3-cis-7-myristoleoyl-[acyl-carrier protein] → NAD + Tetradecenoyl-ACP in the cytosol. enoyl-[acyl-carrier-protein] reductase (NADH) (n-C14:1) (EC 1.3.1.9), no gene assigned.
- H+ + Malonyl-acyl-carrierprotein- + Tetradecenoyl-ACP → CO2 + ACP + 3-oxo-cis-palm-9-eoyl-[acyl-carrier protein] in the cytosol. 3-oxoacyl-[acyl-carrier-protein] synthase (n-C16:1) (EC 2.3.1.41), no gene assigned.
- NADPH + H+ + 3-oxo-cis-palm-9-eoyl-[acyl-carrier protein] → NADP + (R)-3-hydroxy-cis-palm-9-eoyl-[acyl-carrier protein] in the cytosol. 3-oxoacyl-[acyl-carrier-protein] reductase (n-C16:1) (EC 1.1.1.100), no gene assigned.
- H2O + Tetradecenoyl-ACP → H+ + ACP + tetradecenoate in the cytosol. fatty-acyl-ACP hydrolase (EC 3.1.2.14), no gene assigned.
- NADPH + H+ + trans-3-cis-7-myristoleoyl-[acyl-carrier protein] → NADP + Tetradecenoyl-ACP in the cytosol. enoyl-[acyl-carrier-protein] reductase (NADPH) (n-C14:1) (EC 1.3.1.10), no gene assigned.
- NADH + H+ + trans-3-cis-9-palmitoleoyl-[acyl-carrier protein] → NAD + Hexadecenoyl-ACP in the cytosol. enoyl-[acyl-carrier-protein] reductase (NADH) (n-C16:1) (EC 1.3.1.9), no gene assigned.
- H+ + Malonyl-acyl-carrierprotein- + Hexadecenoyl-ACP → CO2 + ACP + 3-oxo-cis-vacc-11-enoyl-[acyl-carrier protein] in the cytosol. 3-oxoacyl-[acyl-carrier-protein] synthase (n-C18:1) (EC 2.3.1.41), no gene assigned.
- NADPH + H+ + 3-oxo-cis-vacc-11-enoyl-[acyl-carrier protein] → NADP + (R)-3-hydroxy-cis-vacc-11-enoyl-[acyl-carrier protein] in the cytosol. 3-oxoacyl-[acyl-carrier-protein] reductase (n-C18:1) (EC 1.1.1.100), no gene assigned.
- H2O + Hexadecenoyl-ACP → H+ + ACP + hexadecenoate in the cytosol. fatty-acyl-ACP hydrolase (EC 3.1.2.14), no gene assigned.
- NADPH + H+ + trans-3-cis-9-palmitoleoyl-[acyl-carrier protein] → NADP + Hexadecenoyl-ACP in the cytosol. enoyl-[acyl-carrier-protein] reductase (NADPH) (n-C16:1) (EC 1.3.1.10), no gene assigned.
- NADH + H+ + trans-octadec-2-enoyl-[acyl-carrier protein] → NAD + Octadecanoyl-ACP in the cytosol. enoyl-[acyl-carrier-protein] reductase (NADH) (n-C18:0) (EC 1.3.1.9), no gene assigned.
- NADPH + H+ + trans-octadec-2-enoyl-[acyl-carrier protein] → NADP + Octadecanoyl-ACP in the cytosol. enoyl-[acyl-carrier-protein] reductase (NADPH) (n-C18:0) (EC 1.3.1.10), no gene assigned.
- NADH + H+ + trans-3-cis-11-vacceoyl-[acyl-carrier protein] → NAD + Octadecenoyl-ACP in the cytosol. enoyl-[acyl-carrier-protein] reductase (NADH) (n-C18:1) (EC 1.3.1.9), no gene assigned.
- H2O + Octadecenoyl-ACP → H+ + ACP + octadecenoate in the cytosol. fatty-acyl-ACP hydrolase (EC 3.1.2.14), no gene assigned.
- NADPH + H+ + trans-3-cis-11-vacceoyl-[acyl-carrier protein] → NADP + Octadecenoyl-ACP in the cytosol. enoyl-[acyl-carrier-protein] reductase (NADPH) (n-C18:1) (EC 1.3.1.10), no gene assigned.
- H2O + (2E)-Octadecenoyl-CoA → (S)-3-Hydroxyoctadecanoyl-CoA in the cytosol. 3-hydroxyacyl-CoA dehydratase (3-hydroxyoctadecanoyl-CoA) (EC 4.2.1.17), no gene assigned.
- NAD + (S)-3-Hydroxyoctadecanoyl-CoA ⇌ NADH + H+ + 3-Oxostearoyl-CoA in the cytosol. 3-hydroxyacyl-CoA dehydrogenase (3-oxooctadecanoyl-CoA) (EC 1.1.1.35), no gene assigned.
- ATP + CoA + H+ + Decanoate → PPi + AMP + Decanoyl-CoA in the cytosol. fatty-acid-CoA ligase (decanoate transport via vectoral Co-A coupling) (EC 6.2.1.3), no gene assigned.
- ATP + CoA + H+ + Hexanoate → PPi + AMP + Hexanoyl-CoA in the cytosol. fatty-acid-CoA ligase (hexanoate transport via vectoral Co-A coupling) (EC 6.2.1.3), no gene assigned.
- ATP + CoA + H+ + octanoate → PPi + AMP + Octanoyl-CoA in the cytosol. fatty-acid-CoA ligase (octanoate transport via vectoral Co-A coupling) (EC 6.2.1.3), no gene assigned.
- H2O + Glycerophosphoserine → L-Serine + Glycerol-3-phosphate in the cytosol. Glycerophosphodiester phosphodiesterase (Glycerophosphoserine) (EC 3.1.4.46), no gene assigned.
- L-Serine + CDP-diacylglycerol → CMP + phosphatidylserine (Ecoli) in the cytosol. Phosphatidylserine syntase (Ecoli) (EC 2.7.8.8), no gene assigned.
- H+ + phosphatidylserine (Ecoli) → CO2 + Phosphatidylethanolamine (Ecoli) in the cytosol. Phosphatidylserine decarboxylase (Ecoli) (EC 4.1.1.65), no gene assigned.
- L-Lactate + Ubiquinone-8 → Pyruvate + Ubiquinol-8 in the cytosol. L-Lactate dehydrogenase (ubiquinone) (EC 1.1.2.3), no gene assigned.
- L-Lactate + Menaquinone 8 → Pyruvate + Menaquinol 8 in the cytosol. L-Lactate dehydrogenase (menaquinone) (EC 1.1.2.3), no gene assigned.
- H2O + 2-dodecanoyl-sn-glycerol 3-phosphate → H+ + Glycerol-3-phosphate + ddca in the cytosol. Lysophospholipase L2 (2-acylglycerophosphotidate, n-C12:0) (EC 3.1.1.5), no gene assigned.
- H2O + 2-tetradecanoyl-sn-glycerol 3-phosphate → H+ + Glycerol-3-phosphate + Myristic acid in the cytosol. Lysophospholipase L2 (2-acylglycerophosphotidate, n-C14:0) (EC 3.1.1.5), no gene assigned.
- H2O + 2-tetradec-7-enoyl-sn-glycerol 3-phosphate → H+ + Glycerol-3-phosphate + tetradecenoate in the cytosol. Lysophospholipase L2 (2-acylglycerophosphotidate, n-C14:1) (EC 3.1.1.5), no gene assigned.
- H2O + 2-hexadecanoyl-sn-glycerol 3-phosphate → H+ + Glycerol-3-phosphate + Palmitate in the cytosol. Lysophospholipase L2 (2-acylglycerophosphotidate, n-C16:0) (EC 3.1.1.5), no gene assigned.
- H2O + 2-hexadec-9-enoyl-sn-glycerol 3-phosphate → H+ + Glycerol-3-phosphate + hexadecenoate in the cytosol. Lysophospholipase L2 (2-acylglycerophosphotidate, n-C16:1) (EC 3.1.1.5), no gene assigned.
- H2O + 2-octadecanoyl-sn-glycerol 3-phosphate → H+ + Glycerol-3-phosphate + ocdca in the cytosol. Lysophospholipase L2 (2-acylglycerophosphotidate, n-C18:0) (EC 3.1.1.5), no gene assigned.
- H2O + 2-octadec-11-enoyl-sn-glycerol 3-phosphate → H+ + Glycerol-3-phosphate + octadecenoate in the cytosol. Lysophospholipase L2 (2-acylglycerophosphotidate, n-C18:1) (EC 3.1.1.5), no gene assigned.
- H2O + 2-Acyl-sn-glycero-3-phosphoethanolamine dodecanoyl → H+ + Glycerophosphoethanolamine + ddca in the cytosol. Lysophospholipase L2 (2-acylglycerophosphoethanolamine, n-C12:0) (EC 3.1.1.5), no gene assigned.
- H2O + 2-Acyl-sn-glycero-3-phosphoethanolamine tetradecanoyl → H+ + Glycerophosphoethanolamine + Myristic acid in the cytosol. Lysophospholipase L2 (2-acylglycerophosphoethanolamine, n-C14:0) (EC 3.1.1.5), no gene assigned.
- H2O + 2-Acyl-sn-glycero-3-phosphoethanolamine tetradec-7-enoyl → H+ + Glycerophosphoethanolamine + tetradecenoate in the cytosol. Lysophospholipase L2 (2-acylglycerophosphoethanolamine, n-C14:1) (EC 3.1.1.5), no gene assigned.
- H2O + 2-Acyl-sn-glycero-3-phosphoethanolamine (n-C16:0) → H+ + Palmitate + Glycerophosphoethanolamine in the cytosol. Lysophospholipase L2 (2-acylglycerophosphoethanolamine, n-C16:0) (EC 3.1.1.5), no gene assigned.
- H2O + 2-Acyl-sn-glycero-3-phosphoethanolamine hexadec-9-enoyl → H+ + Glycerophosphoethanolamine + hexadecenoate in the cytosol. Lysophospholipase L2 (2-acylglycerophosphoethanolamine, n-C16:1) (EC 3.1.1.5), no gene assigned.
- H2O + 2-Acyl-sn-glycero-3-phosphoethanolamine (n-C18:0) → H+ + Glycerophosphoethanolamine + ocdca in the cytosol. Lysophospholipase L2 (2-acylglycerophosphoethanolamine, n-C18:0) (EC 3.1.1.5), no gene assigned.
- H2O + 2-Acyl-sn-glycero-3-phosphoethanolamine octadec-11-enoyl → H+ + Glycerophosphoethanolamine + octadecenoate in the cytosol. Lysophospholipase L2 (2-acylglycerophosphoethanolamine, n-C18:1) (EC 3.1.1.5), no gene assigned.
- H2O + 2-Acyl-sn-glycero-3-phosphoglycerol dodecanoyl → H+ + ddca + Glycerophosphoglycerol in the cytosol. Lysophospholipase L2 (2-acylglycerophosphoglycerol, n-C12:0) (EC 3.1.1.5), no gene assigned.
- H2O + Glycerophosphoglycerol → Glycerol-3-phosphate + Glycerol in the cytosol. Glycerophosphodiester phosphodiesterase (Glycerophosphoglycerol) (EC 3.1.4.46), no gene assigned.
- H2O + 2-Acyl-sn-glycero-3-phosphoglycerol tetradecanoyl → H+ + Glycerophosphoglycerol + Myristic acid in the cytosol. Lysophospholipase L2 (2-acylglycerophosphoglycerol, n-C14:0) (EC 3.1.1.5), no gene assigned.
- H2O + 2-Acyl-sn-glycero-3-phosphoglycerol tetradec-7-enoyl → H+ + Glycerophosphoglycerol + tetradecenoate in the cytosol. Lysophospholipase L2 (2-acylglycerophosphoglycerol, n-C14:1) (EC 3.1.1.5), no gene assigned.
- H2O + 2-Acyl-sn-glycero-3-phosphoglycerol hexadecanoyl → H+ + Palmitate + Glycerophosphoglycerol in the cytosol. Lysophospholipase L2 (2-acylglycerophosphoglycerol, n-C16:0) (EC 3.1.1.5), no gene assigned.
- H2O + 2-Acyl-sn-glycero-3-phosphoglycerol hexadec-9-enoyl → H+ + Glycerophosphoglycerol + hexadecenoate in the cytosol. Lysophospholipase L2 (2-acylglycerophosphoglycerol, n-C16:1) (EC 3.1.1.5), no gene assigned.
- H2O + 2-Acyl-sn-glycero-3-phosphoglycerol octadecanoyl → H+ + ocdca + Glycerophosphoglycerol in the cytosol. Lysophospholipase L2 (2-acylglycerophosphoglycerol, n-C18:0) (EC 3.1.1.5), no gene assigned.
- H2O + 2-Acyl-sn-glycero-3-phosphoglycerol octadec-11-enoyl → H+ + Glycerophosphoglycerol + octadecenoate in the cytosol. Lysophospholipase L2 (2-acylglycerophosphoglycerol, n-C18:1) (EC 3.1.1.5), no gene assigned.
- ATP + L-Lysine + H+ + tRNA(Lys) → PPi + AMP + L-Lysine-tRNA (Lys) in the cytosol. Lysyl-tRNA synthetase (EC 6.1.1.6), no gene assigned.
- H2O + two disacharide linked murein units, pentapeptide crosslinked tetrapeptide (A2pm->D-ala) (middle of chain) ⇌ Ala-Ala + two disacharide linked murein units, tripeptide crosslinked tetrapeptide (A2pm->D-ala) (middle of chain) in the cytosol. murein L,D-carboxypeptidase (murein5px4p) (periplasm) (EC 3.4.17.13), no gene assigned.
- H2O + two linked disacharide pentapeptide murein units (uncrosslinked, middle of chain) ⇌ Ala-Ala + two linked disacharide pentapeptide and tripeptide murein units (uncrosslinked, middle of chain) in the cytosol. murein L,D-carboxypeptidase (murein5p5p) (periplasm) (EC 3.4.17.13), no gene assigned.
- H2O + two disacharide linked murein units, pentapeptide corsslinked tripeptide (A2pm->A2pm) (middle of chain) ⇌ Ala-Ala + two disacharide linked murein units, tripeptide crosslinked tripeptide (A2pm->A2pm) (middle of chain) in the cytosol. murein L,D-carboxypeptidase (murein5px3p) (periplasm) (EC 3.4.17.13), no gene assigned.
- H2O + dIMP → Phosphate + H+ + Deoxyinosine in the cytosol. 5'-nucleotidase (dIMP) (EC 3.1.3.5), no gene assigned.
- H2O + GTP → H+ + Guanosine + Triphosphate in the cytosol. Nucleoside triphosphate tripolyhydrolase (EC 3.1.5.1), no gene assigned.
- H2O + Phosphatidylglycerol didodecanoyl → H+ + ddca + 1-Acyl-sn-glycero-3-phosphoglycerol dodecanoyl in the cytosol. Phospholipase A2 (phosphatidylglycerol, n-C12:0) (periplasm) (EC 3.1.1.4), no gene assigned.
- H2O + 1-Acyl-sn-glycero-3-phosphoglycerol dodecanoyl → H+ + ddca + Glycerophosphoglycerol in the cytosol. Lysophospholipase L1 (2-acylglycerophosphoglycerol, n-C12:0) (periplasm) (EC 3.1.1.5), no gene assigned.
- H2O + Phosphatidylglycerol ditetradecanoyl → H+ + Myristic acid + 1-Acyl-sn-glycero-3-phosphoglycerol tetradecanoyl in the cytosol. Phospholipase A2 (phosphatidylglycerol, n-C14:0) (periplasm) (EC 3.1.1.4), no gene assigned.
- H2O + 1-Acyl-sn-glycero-3-phosphoglycerol tetradecanoyl → H+ + Glycerophosphoglycerol + Myristic acid in the cytosol. Lysophospholipase L1 (2-acylglycerophosphoglycerol, n-C14:0) (periplasm) (EC 3.1.1.5), no gene assigned.
- H2O + Phosphatidylglycerol ditetradec-7-enoyl → H+ + tetradecenoate + 1-Acyl-sn-glycero-3-phosphoglycerol tetradec-7-enoyl in the cytosol. Phospholipase A2 (phosphatidylglycerol, n-C14:1) (periplasm) (EC 3.1.1.4), no gene assigned.
- H2O + 1-Acyl-sn-glycero-3-phosphoglycerol tetradec-7-enoyl → H+ + Glycerophosphoglycerol + tetradecenoate in the cytosol. Lysophospholipase L1 (2-acylglycerophosphoglycerol, n-C14:1) (periplasm) (EC 3.1.1.5), no gene assigned.
- H2O + Phosphatidylglycerol dihexadecanoyl → H+ + Palmitate + 1-Acyl-sn-glycero-3-phosphoglycerol hexadecanoyl in the cytosol. Phospholipase A2 (phosphatidylglycerol, n-C16:0) (periplasm) (EC 3.1.1.4), no gene assigned.
- H2O + 1-Acyl-sn-glycero-3-phosphoglycerol hexadecanoyl → H+ + Palmitate + Glycerophosphoglycerol in the cytosol. Lysophospholipase L1 (2-acylglycerophosphoglycerol, n-C16:0) (periplasm) (EC 3.1.1.5), no gene assigned.
- H2O + Phosphatidylglycerol dihexadec-9-enoyl → H+ + hexadecenoate + 1-Acyl-sn-glycero-3-phosphoglycerol hexadec-9-enoyl in the cytosol. Phospholipase A2 (phosphatidylglycerol, n-C16:1) (periplasm) (EC 3.1.1.4), no gene assigned.
- H2O + 1-Acyl-sn-glycero-3-phosphoglycerol hexadec-9-enoyl → H+ + Glycerophosphoglycerol + hexadecenoate in the cytosol. Lysophospholipase L1 (2-acylglycerophosphoglycerol, n-C16:1) (periplasm) (EC 3.1.1.5), no gene assigned.
- H2O + Phosphatidylglycerol dioctadecanoyl → H+ + ocdca + 1-Acyl-sn-glycero-3-phosphoglycerol octadecanoyl in the cytosol. Phospholipase A2 (phosphatidylglycerol, n-C18:0) (periplasm) (EC 3.1.1.4), no gene assigned.
- H2O + 1-Acyl-sn-glycero-3-phosphoglycerol octadecanoyl → H+ + ocdca + Glycerophosphoglycerol in the cytosol. Lysophospholipase L1 (2-acylglycerophosphoglycerol, n-C18:0) (periplasm) (EC 3.1.1.5), no gene assigned.
- H2O + Phosphatidylglycerol dioctadec-11-enoyl → H+ + octadecenoate + 1-Acyl-sn-glycero-3-phosphoglycerol octadec-11-enoyl in the cytosol. Phospholipase A2 (phosphatidylglycerol, n-C18:1) (periplasm) (EC 3.1.1.4), no gene assigned.
- H2O + 1-Acyl-sn-glycero-3-phosphoglycerol octadec-11-enoyl → H+ + Glycerophosphoglycerol + octadecenoate in the cytosol. Lysophospholipase L1 (2-acylglycerophosphoglycerol, n-C18:1) (periplasm) (EC 3.1.1.5), no gene assigned.
- ATP + Phosphate + H+ ⇌ ADP + PPi in the cytosol. polyphosphate kinase (EC 2.7.4.1), no gene assigned.
- H2O + UDP-N-acetylglucosamine → UMP + N-Acetyl-D-glucosamine1-phosphate in the cytosol. UDP-N-acetyl-D-glucosamine pyrophosphohydrolase (periplasm) (EC 3.6.1.45), no gene assigned.
- H2O + N-Acetyl-D-glucosamine1-phosphate → Phosphate + H+ + N-Acetyl-D-glucosamine in the cytosol. N-acetyl-D-glucosamine 1-phosphatase (periplasm) (EC 3.1.3.10), no gene assigned.
- ATP + N-Acetyl-D-glucosamine ⇌ ADP + N-Acetyl-D-glucosamine1-phosphate in the cytosol. ATP:N-acetyl-D-glucosamine 1-phosphotransferase (EC 2.7.1.162), no gene assigned.
- H2O + UDP-galactose → UMP + D-Galactose 1-phosphate in the cytosol. UDPgalactose pyrophosphohydrolase (EC 3.6.1.45), no gene assigned.
- H2O + D-Galactose 1-phosphate → Phosphate + H+ + Galactose in the cytosol. D-galactose 1-phosphatase (EC 3.1.3.10), no gene assigned.
- H2O + UDPglucuronate → UMP + D-Glucuronate 1-phosphate in the cytosol. UDP-D-glucuronate pyrophosphohydrolase (periplasm) (EC 3.6.1.45), no gene assigned.
- NADH + H+ + L-Sorbose → NAD + D-Gulitol in the cytosol. L-sorbitol dehydrogenase (L-sorbose-producing) (EC 1.1.1.14), no gene assigned.
- Amylose ⇌ Glycogen in the cytosol. 1,4-alpha-glucan branching enzyme (EC 2.4.1.18), no gene assigned.
- Phosphate + H+ + Glycogen ⇌ Glucose-1-phosphate + glycogen(n-1) in the cytosol. cpd00155 phosphorylase (EC 2.4.1.1), no gene assigned.
- Phosphate + H+ + branching glycogen ⇌ Glucose-1-phosphate + glycogen(n-1)branch in the cytosol. glycogen phosphorylase (EC 2.4.1.1), no gene assigned.
- ADPglucose + glycogen(n-1) ⇌ ADP + Glycogen in the cytosol. glycogen synthase (ADPGlc) (EC 2.4.1.21), no gene assigned.
- Glycogen ⇌ branching glycogen in the cytosol. 1,4-alpha-glucan branching enzyme (glycogen -> bglycogen) (EC 2.4.1.18), no gene assigned.
- UDP-glucose + glycogen(n-1) ⇌ UDP + Glycogen in the cytosol. glycogen synthase (UDPGlc) (EC 2.4.1.11), no gene assigned.
- NADH + L-Glutamyl 5-phosphate ⇌ NAD + Phosphate + L-Glutamate5-semialdehyde in the cytosol. glutamate-5-semialdehyde dehydrogenase (EC 1.2.1.41), no gene assigned.
- ATP + CoA + H+ + hexacosanoate → PPi + AMP + Hexacosanoyl-CoA in the cytosol. fatty-acid--CoA ligase (n-C26:0), peroxisomal (EC 6.2.1.3), no gene assigned.
- ATP + CoA + H+ + tetracosanoate → PPi + AMP + Lignoceroyl-CoA in the cytosol. fatty-acid--CoA ligase (n-C24:0), peroxisomal (EC 6.2.1.3), no gene assigned.
- H2O + Octadecynoyl-ACP → H+ + ACP + octadecynoate in the cytosol. fatty-acyl-ACP hydrolase (EC 3.1.2.14), no gene assigned.
- ATP + CoA + H+ + octadecynoate → PPi + AMP + Octadecynoyl-CoA in the cytosol. fatty-acid--CoA ligase (octadecynoate) (EC 6.2.1.3), no gene assigned.
- NADH + H+ + 3-Oxohexacosyl-CoA → NAD + (S)-3-Hydroxyhexacosyl-CoA in the cytosol. 3-hydroxyacyl-CoA dehydrogenase (3-oxohexacosyl-CoA), peroxisomal (EC 1.1.1.35), no gene assigned.
- H2O + trans-Hexacos-2-enoyl-CoA ⇌ (S)-3-Hydroxyhexacosyl-CoA in the cytosol. 3-hydroxyacyl-CoA dehydratase (3-hydroxyhexacosyl-CoA), peroxisomal (EC 4.2.1.17), no gene assigned.
- NADH + H+ + Ubiquinone-6 → NAD + Ubiquinol-6 in the cytosol. NADH dehydrogenase, mitochondrial (EC 1.6.99.3), no gene assigned.
- S + Dethiobiotin → 2 H+ + BIOT in the cytosol. biotin synthase (EC 2.8.1.6), no gene assigned.
- GDP + GTP ⇌ Phosphate + H+ + GppppG in the cytosol. ATP adenylyltransferase (EC 2.7.7.53), no gene assigned.
- Phosphate + H+ + P1-(5'-adenosyl),P4-(5'-guanosyl) tetraphosphate → ADP + GTP in the cytosol. ATP adenylyltransferase (EC 2.7.7.53), no gene assigned.
- AIR → Phosphate + Glycolaldehyde + Toxopyrimidine in the cytosol. 4-amino-5-hydroxymethyl-2-methylpyrimidine synthetase, no gene assigned.
- S-Adenosyl-L-methionine + Cytosine → S-Adenosyl-homocysteine + H+ + 5-Methylcytosine in the cytosol. cytosine 5-methyltransferase (EC 2.1.1.37), no gene assigned.
- 2,3-Dihydroxy-3-methylvalerate → H2O + (R)-2-Oxo-3-methylpentanoate in the cytosol. dihydroxy-acid dehydratase (2,3-dihydroxy-3-methylpentanoate) (EC 4.2.1.9), no gene assigned.
- Starch ⇌ Dextrin in the cytosol. alpha-amylase (EC 3.2.1.1), no gene assigned.
- 2 H2O + Arabinan ⇌ 3 L-Arabinose in the cytosol. alpha-N-arabinofuranosidase (EC 3.2.1.55), no gene assigned.
- H2O + Salicin-6P → D-glucose-6-phosphate + Saligenin in the cytosol. Salicin 6-phosphate glucohydrolase (EC 3.2.1.86), no gene assigned.
- H2O + 1,4-beta-D-Xylan ⇌ Xylose in the cytosol. xylan 1,4-beta-xylosidase (EC 3.2.1.37), no gene assigned.
- H2O + CMP + H+ → NH3 + UMP in the cytosol. dCMP deaminase (CMP) (EC 3.5.4.12), no gene assigned.
- NAD + GTP → NADP + GDP in the cytosol. NAD kinase (GTP) (EC 2.7.1.23), no gene assigned.
- NAD + dGTP → NADP + dGDP in the cytosol. NAD kinase (dGTP) (EC 2.7.1.23), no gene assigned.
- NAD + TTP → NADP + dTDP in the cytosol. NAD kinase (dTTP) (EC 2.7.1.23), no gene assigned.
- 45 CDPglycerol + N-Acetyl-beta-D-mannosaminyl-1,4-N-acetyl-D- glucosaminyldiphosphoundecaprenol → 45 CMP + Prenol-45n teichoic acid in the cytosol. CDP-glycerol:poly(glycerophosphate) glycerophosphotransferase (EC 2.7.8.12), no gene assigned.
- 45 UDP-glucose + Prenol-45n teichoic acid → 45 UDP + Prenol-45n teichoic acid-glucose substituted in the cytosol. Poly(glycerol-phosphate) alpha-glucosyltransferase (EC 2.4.1.52), no gene assigned.
- Prenol-45n teichoic acid + Peptidoglycan polymer (n-1 subunits) → Undecaprenylphosphate + glycerol teichoic acid (n=45), linked, unsubstituted in the cytosol. Teichoic acid (unsubstituted) export (EC 3.6.3.40), no gene assigned.
- CO2 + Diisoheptadecanoylphosphatidylethanolamine → 2 H+ + Diisoheptadecanoylphosphatidylserine in the cytosol. isoheptadecanoyl-phosphatidylserine decarboxylase (EC 4.1.1.65), no gene assigned.
- CO2 + Dianteisoheptadecanoylphosphatidylethanolamine → 2 H+ + Dianteisoheptadecanoylphosphatidylserine in the cytosol. anteisoheptadecanoyl-phosphatidylserine decarboxylase (EC 4.1.1.65), no gene assigned.
- CO2 + Diisotetradecanoylphosphatidylethanolamine → 2 H+ + Diisotetradecanoylphosphatidylserine in the cytosol. isotetradecanoyl-phosphatidylserine decarboxylase (EC 4.1.1.65), no gene assigned.
- CO2 + Diisopentadecanoylphosphatidylethanolamine → 2 H+ + Diisopentadecanoylphosphatidylserine in the cytosol. isopentadecanoyl-phosphatidylserine decarboxylase (EC 4.1.1.65), no gene assigned.
- CO2 + Dianteisopentadecanoylphosphatidylethanolamine → 2 H+ + Dianteisopentadecanoylphosphatidylserine in the cytosol. anteisopentadecanoyl-phosphatidylserine decarboxylase (EC 4.1.1.65), no gene assigned.
- CO2 + Diisohexadecanoylphosphatidylethanolamine → 2 H+ + Diisohexadecanoylphosphatidylserine in the cytosol. isohexadecanoyl-phosphatidylserine decarboxylase (EC 4.1.1.65), no gene assigned.
- ATP + 1,2-Diisoheptadecanoyl-sn-glycerol → ADP + 1,2-diisoheptadecanoyl-sn-glycerol 3-phosphate in the cytosol. isoheptadecanoyl-Diacylglycerol kinase (EC 2.7.1.107), no gene assigned.
- ATP + 1,2-Dianteisoheptadecanoyl-sn-glycerol → ADP + 1,2-dianteisoheptadecanoyl-sn-glycerol 3-phosphate in the cytosol. anteisoheptadecanoyl-Diacylglycerol kinase (EC 2.7.1.107), no gene assigned.
- ATP + 1,2-Diisotetradecanoyl-sn-glycerol → ADP + 1,2-diisotetradecanoyl-sn-glycerol 3-phosphate in the cytosol. isotetradecanoyl-Diacylglycerol kinase (EC 2.7.1.107), no gene assigned.
- ATP + 1,2-Diisopentadecanoyl-sn-glycerol → ADP + 1,2-diisopentadecanoyl-sn-glycerol 3-phosphate in the cytosol. isopentadecanoyl-Diacylglycerol kinase (EC 2.7.1.107), no gene assigned.
- ATP + 1,2-Dianteisopentadecanoyl-sn-glycerol → ADP + 1,2-dianteisopentadecanoyl-sn-glycerol 3-phosphate in the cytosol. anteisopentadecanoyl-Diacylglycerol kinase (EC 2.7.1.107), no gene assigned.
- ATP + 1,2-Diisohexadecanoyl-sn-glycerol → ADP + 1,2-diisohexadecanoyl-sn-glycerol 3-phosphate in the cytosol. isohexadecanoyl-Diacylglycerol kinase (EC 2.7.1.107), no gene assigned.
- 24 CDPglycerol + Diglucosyl-1,2 dipalmitoylglycerol → 24 CMP + Palmitoyllipoteichoic acid (n=24), linked, unsubstituted in the cytosol. palmitoyl-lipoteichoic acid synthesis (n=24), linked, unsubstituted (EC 2.7.8.12), no gene assigned.
- 24 UDP-glucose + Palmitoyllipoteichoic acid (n=24), linked, unsubstituted → 24 UDP + Palmitoyllipoteichoic acid (n=24), linked, glucose substituted in the cytosol. palmitoyl-lipoteichoic acid synthesis (n=24), linked, glucose substituted (EC 2.4.1.52), no gene assigned.
- 24 CDPglycerol + Diglucosyl-1,2 dimyristoylglycerol → 24 CMP + Myristoyllipoteichoic acid (n=24), linked, unsubstituted in the cytosol. myristoyl-lipoteichoic acid synthesis (n=24), linked, unsubstituted (EC 2.7.8.12), no gene assigned.
- 24 UDP-glucose + Myristoyllipoteichoic acid (n=24), linked, unsubstituted → 24 UDP + Myristoyllipoteichoic acid (n=24), linked, glucose substituted in the cytosol. myristoyl-lipoteichoic acid synthesis (n=24), linked, glucose substituted (EC 2.4.1.52), no gene assigned.
- 24 CDPglycerol + Diglucosyl-1,2 distearoylglycerol → 24 CMP + Stearoyllipoteichoic acid (n=24), linked, unsubstituted in the cytosol. stearoyl-lipoteichoic acid synthesis (n=24), linked, unsubstituted (EC 2.7.8.12), no gene assigned.
- 24 UDP-glucose + Stearoyllipoteichoic acid (n=24), linked, unsubstituted → 24 UDP + Stearoyllipoteichoic acid (n=24), linked, glucose substituted in the cytosol. stearoyl-lipoteichoic acid synthesis (n=24), linked, glucose substituted (EC 2.4.1.52), no gene assigned.
- 24 CDPglycerol + Diglucosyl-1,2 diisoheptadecanoylglycerol → 24 CMP + Isoheptadecanoyllipoteichoic acid (n=24), linked, unsubstituted in the cytosol. isoheptadecanoyl-lipoteichoic acid synthesis (n=24), linked, unsubstituted (EC 2.7.8.12), no gene assigned.
- 24 UDP-glucose + Isoheptadecanoyllipoteichoic acid (n=24), linked, unsubstituted → 24 UDP + Isoheptadecanoyllipoteichoic acid (n=24), linked, glucose substituted in the cytosol. isoheptadecanoyl-lipoteichoic acid synthesis (n=24), linked, glucose substituted (EC 2.4.1.52), no gene assigned.
- 24 CDPglycerol + Diglucosyl-1,2 dianteisoheptadecanoylglycerol → 24 CMP + Anteisoheptadecanoyllipoteichoic acid (n=24), linked, unsubstituted in the cytosol. anteisoheptadecanoyl-lipoteichoic acid synthesis (n=24), linked, unsubstituted (EC 2.7.8.12), no gene assigned.
- 24 UDP-glucose + Anteisoheptadecanoyllipoteichoic acid (n=24), linked, unsubstituted → 24 UDP + Anteisoheptadecanoyllipoteichoic acid (n=24), linked, glucose substituted in the cytosol. anteisoheptadecanoyl-lipoteichoic acid synthesis (n=24), linked, glucose substituted (EC 2.4.1.52), no gene assigned.
- 24 CDPglycerol + Diglucosyl-1,2 diisotetradecanoylglycerol → 24 CMP + Isotetradecanoyllipoteichoic acid (n=24), linked, unsubstituted in the cytosol. isotetradecanoyl-lipoteichoic acid synthesis (n=24), linked, unsubstituted (EC 2.7.8.12), no gene assigned.
- 24 UDP-glucose + Isotetradecanoyllipoteichoic acid (n=24), linked, unsubstituted → 24 UDP + Isotetradecanoyllipoteichoic acid (n=24), linked, glucose substituted in the cytosol. isotetradecanoyl-lipoteichoic acid synthesis (n=24), linked, glucose substituted (EC 2.4.1.52), no gene assigned.
- 24 CDPglycerol + Diglucosyl-1,2 diisopentadecanoylglycerol → 24 CMP + Isopentadecanoyllipoteichoic acid (n=24), linked, unsubstituted in the cytosol. isopentadecanoyl-lipoteichoic acid synthesis (n=24), linked, unsubstituted (EC 2.7.8.12), no gene assigned.
- 24 UDP-glucose + Isopentadecanoyllipoteichoic acid (n=24), linked, unsubstituted → 24 UDP + Isopentadecanoyllipoteichoic acid (n=24), linked, glucose substituted in the cytosol. isopentadecanoyl-lipoteichoic acid synthesis (n=24), linked, glucose substituted (EC 2.4.1.52), no gene assigned.
- 24 CDPglycerol + Diglucosyl-1,2 dianteisopentadecanoylglycerol → 24 CMP + Anteisopentadecanoyllipoteichoic acid (n=24), linked, unsubstituted in the cytosol. anteisopentadecanoyl-lipoteichoic acid synthesis (n=24), linked, unsubstituted (EC 2.7.8.12), no gene assigned.
- 24 UDP-glucose + Anteisopentadecanoyllipoteichoic acid (n=24), linked, unsubstituted → 24 UDP + Anteisopentadecanoyllipoteichoic acid (n=24), linked, glucose substituted in the cytosol. anteisopentadecanoyl-lipoteichoic acid synthesis (n=24), linked, glucose substituted (EC 2.4.1.52), no gene assigned.
- 24 CDPglycerol + Diglucosyl-1,2 diisohexadecanoylglycerol → 24 CMP + Isohexadecanoyllipoteichoic acid (n=24), linked, unsubstituted in the cytosol. isohexadecanoyl-lipoteichoic acid synthesis (n=24), linked, unsubstituted (EC 2.7.8.12), no gene assigned.
- 24 UDP-glucose + Isohexadecanoyllipoteichoic acid (n=24), linked, unsubstituted → 24 UDP + Isohexadecanoyllipoteichoic acid (n=24), linked, glucose substituted in the cytosol. isohexadecanoyl-lipoteichoic acid synthesis (n=24), linked, glucose substituted (EC 2.4.1.52), no gene assigned.
- S-Adenosyl-L-methionine + tRNA uridine → S-Adenosyl-homocysteine + H+ + tRNA containing thymine in the cytosol. S-Adenosyl-L-methionine:tRNA (uracil-5-)-methyltransferase (EC 2.1.1.35), no gene assigned.
- S-Adenosyl-L-methionine + tRNA guanine → S-Adenosyl-homocysteine + H+ + tRNA containing N1-methylguanine in the cytosol. S-Adenosyl-L-methionine:tRNA (guanine-N1-)-methyltransferase (EC 2.1.1.31), no gene assigned.
- S-Adenosyl-L-methionine + tRNA guanine → S-Adenosyl-homocysteine + tRNA containing N7-methylguanine in the cytosol. S-Adenosyl-L-methionine:tRNA (guanine-N7-)-methyltransferase (EC 2.1.1.33), no gene assigned.
- H2O + Penicillin G → H+ + Benzylpenicilloic acid in the cytosol. rxn11599 (EC 3.5.2.6), no gene assigned.
- NAD + 4-(Phosphonooxy)-threonine ⇌ NADH + CO2 + 3-Amino-2-oxopropyl phosphate in the cytosol. 4-(phosphonooxy)threonine:NAD oxidoreductase (EC 1.1.1.262), no gene assigned.
- S-Adenosyl-L-methionine + tRNA UpsiC → S-Adenosyl-homocysteine + H+ + tRNA TpsiC in the cytosol. S-Adenosyl-L-methionine:tRNA (uracil-5-)-methyltransferase (EC 2.1.1.35), no gene assigned.
- H2O + Plasmenylcholine → Carboxylic acid + H+ + 1-Alkenylglycerophosphocholine in the cytosol. Plasmenylcholine 2-acylhydrolase (EC 3.1.1.4), no gene assigned.
- Fe2+ + Protoporphyrin ⇌ Heme + 2 H+ in the cytosol. ferrochelatase, no gene assigned.
- NADPH + H+ + 3-Oxodecanoyl-CoA ⇌ NADP + (R)-Hydroxydecanoyl-CoA in the cytosol. (3R)-3-Hydroxyacyl-CoA:NADP+ oxidoreductase (EC 1.1.1.36), no gene assigned.
- NADPH + H+ + 3-Oxododecanoyl-CoA ⇌ NADP + (R)-3-Hydroxydodecanoyl-CoA in the cytosol. (R)-Hydroxyacyl-CoA:NADP oxidoreductase (EC 1.1.1.36), no gene assigned.
- NADPH + H+ + 3-Oxotetradecanoyl-CoA ⇌ NADP + (R)-3-hydroxytetradecanoyl-coa in the cytosol. (3R)-3-Hydroxyacyl-CoA:NADP+ oxidoreductase (EC 1.1.1.36), no gene assigned.
- NADPH + H+ + 3-Oxohexanoyl-CoA ⇌ NADP + (R)-Hydroxyhexanoyl-CoA in the cytosol. (3R)-3-Hydroxyacyl-CoA:NADP+ oxidoreductase (EC 1.1.1.36), no gene assigned.
- NADPH + H+ + 3-Oxooctanoyl-CoA ⇌ NADP + (R)-Hydroxyoctanoyl-CoA in the cytosol. (3R)-3-Hydroxyacyl-CoA:NADP+ oxidoreductase (EC 1.1.1.36), no gene assigned.
- PPi + AICAR ⇌ PRPP + C04051 in the cytosol. adenine phosphoribosyltransferase (EC 2.4.2.7), no gene assigned.
- H2O + Gly-Cys → Glycine + L-Cysteine in the cytosol. Gly-Cys aminopeptidase (EC 3.4.11.2), no gene assigned.
- H2O + Gly-Leu → Glycine + L-Leucine in the cytosol. Gly-Leu aminopeptidase (EC 3.4.11.2), no gene assigned.
- H2O + Gly-Phe → Glycine + L-Phenylalanine in the cytosol. Gly-Phe aminopeptidase (EC 3.4.11.2), no gene assigned.
- H2O + Gly-Tyr → Glycine + L-Tyrosine in the cytosol. Gly-Try aminopeptidase (EC 3.4.11.2), no gene assigned.
- H2O + Crotonyl-CoA ⇌ 3-Hydroxybutyryl-CoA in the cytosol. 3-Hydroxybutyryl-CoA-hydratase, no gene assigned.
- NAD + 3-Hydroxybutyryl-CoA ⇌ NADH + H+ + Acetoacetyl-CoA in the cytosol. 3-Hydroxybutyryl-CoA-reductase, no gene assigned.
- NADP + H+ + ferrodoxin (reduced form 4:2) ⇌ NADPH + ferrodoxin (oxidized form 4:2) in the cytosol. ferredoxin-NADP reductase (EC 1.18.1.2), no gene assigned.
- L-Lactate + Menaquinone 7 → Pyruvate + mql7 in the cytosol. L-Lactate dehydrogenase (menaquinone-7) (EC 1.1.2.3), no gene assigned.
- L-Lactate + methylmenaquinone 7 → Pyruvate + methymenaquinol 7 in the cytosol. L-Lactate dehydrogenase (methylmenaquinone-7) (EC 1.1.2.3), no gene assigned.
- NADH + H+ + methylmenaquinone 7 → NAD + methymenaquinol 7 in the cytosol. NADH dehydrogenase (methylmenaquinone7 & no proton) (EC 1.6.99.3), no gene assigned.
- 2 Undecaprenyl-diphospho-N-acetylmuramoyl--N-acetylglucosamine-L-ala-D-glu-meso-2-6-diaminopimeloyl-D-ala-D-ala → 2 H+ + 2 Bactoprenyl diphosphate + two linked disacharide pentapeptide murein units (uncrosslinked, middle of chain) in the cytosol. Peptidoglycan subunit synthesis, no gene assigned.
- ATP + N-Acetyl-D-hexosamine ⇌ ADP + N-Acetyl-alpha-D-hexosamine 1-phosphate in the cytosol. ATP:N-acetyl-D-hexosamine 1-phosphotransferase (EC 2.7.1.162), no gene assigned.
- ATP + tRNA uridine + C15812 ⇌ PPi + AMP + C15811 + tRNA containing s2U in the cytosol. [enzyme]-S-sulfanylcysteine:tRNA-uridine sulfurtransferase(ATP-hydrolysing) (EC 2.8.1.4), no gene assigned.
- ATP + Protein tyrosine → ADP + Protein tyrosine phosphate in the cytosol. ATP:[protein]-L-tyrosine O-phosphotransferase (receptor-type) (EC 2.7.10.1, 2.7.10.2, 2.7.12.1, 2.7.12.2), no gene assigned.
- H2O + Protein tyrosine phosphate → Phosphate + H+ + Protein tyrosine in the cytosol. Protein-tyrosine-phosphate phosphohydrolase (EC 3.1.3.48), no gene assigned.
- NADH + H+ + Aldose → NAD + Alditol in the cytosol. Alditol:NAD+ 1-oxidoreductase (EC 1.1.1.21), no gene assigned.
- NADP + Alditol ⇌ NADPH + H+ + Aldose in the cytosol. Alditol:NADP+ 1-oxidoreductase (EC 1.1.1.21), no gene assigned.